Pentose phosphate pathway in Escherichia coli O157:H7 (strain EC4115 / EHEC)
Subsystem of Path2Models BMID000000141742, a genome-scale metabolic model of Escherichia coli O157:H7 (strain EC4115 / EHEC). It holds 31 reactions and 63 genes.
The model assigns no subsystems; reactions are grouped by the KEGG pathway of their KEGG reaction, so a group may be only a fragment of its pathway. Arrows are two-way because the pipeline did not curate directions.

1. D-fructose-1,6-bisphosphate D-glyceraldehyde-3-phosphate-lyase (glycerone-phosphate-forming) (MNXR2184_i), EC 4.1.2.13
   D-fructofuranose 1,6-bisphosphate(4-) <=> D-glyceraldehyde 3-phosphate + glycerone phosphate  (intracellular)
   Genes: ECH74115_3076 or ECH74115_4222 or ECH74115_5597 or MetaCyc_GHOB_2125_MONOMER or MetaCyc_GHOB_2492_MONOMER or MetaCyc_GHOB_4809_MONOMER or MetaCyc_GHOB_3069_MONOMER or MetaCyc_GHOB_4209_MONOMER or MetaCyc_GHOB_5571_MONOMER
   KEGG R01068, R01070

2. 2-dehydro-3-deoxy-D-gluconate-6-phosphate D-glyceraldehyde-3-phosphate-lyase (MNXR1488_i), EC 4.1.2.-, 4.1.2.14
   pyruvate + D-glyceraldehyde 3-phosphate <=> 2-dehydro-3-deoxy-6-phosphonato-D-gluconate(3-)  (intracellular)
   Genes: ECH74115_2585 or MetaCyc_GHOB_2579_MONOMER
   KEGG R05605

3. ATP:2-dehydro-3-deoxy-D-gluconate 6-phosphotransferase (MNXR1485_i), EC 2.7.1.45
   H(+) + 2-dehydro-3-deoxy-6-phosphonato-D-gluconate(3-) + ADP <=> ATP + 2-dehydro-3-deoxy-D-gluconate  (intracellular)
   Genes: ECH74115_4890 or MetaCyc_GHOB_4871_MONOMER
   KEGG R01541

4. 6-Phospho-D-gluconate hydro-lyase(2-dehydro-3-deoxy-6-phospho-D-gluconate-forming) (MNXR1874_i), EC 4.2.1.12
   H2O + 2-dehydro-3-deoxy-6-phosphonato-D-gluconate(3-) <=> 6-phosphonatooxy-D-gluconate  (intracellular)
   Genes: ECH74115_2586 or MetaCyc_GHOB_2580_MONOMER
   KEGG R02036

5. 6-phospho-D-gluconate:NADP+ 2-oxidoreductase (decarboxylating) (MNXR2793_i), EC 1.1.1.-, 1.1.1.44
   CO(2) + D-ribulose 5-phosphate(2-) + NADPH <=> 6-phosphonatooxy-D-gluconate + NADP(+)  (intracellular)
   Genes: ECH74115_2962 or MetaCyc_GHOB_2955_MONOMER
   KEGG R01528

6. 6-Phospho-D-glucono-1,5-lactone lactonohydrolase (MNXR4190_i), EC 3.1.1.31
   H2O + 6-O-phosphono-D-glucono-1,5-lactone <=> H(+) + 6-phosphonatooxy-D-gluconate  (intracellular)
   Genes: ECH74115_0870 or MetaCyc_GHOB_866_MONOMER
   KEGG R02035

7. ATP:D-Gluconate 6-phosphotransferase (MNXR2794_i), EC 2.7.1.12
   H(+) + 6-phosphonatooxy-D-gluconate + ADP <=> ATP + D-gluconate  (intracellular)
   Genes: ECH74115_4753 or MetaCyc_GHOB_4734_MONOMER
   KEGG R01737

8. D-gluconate:NADP+ 2-oxidoreductase (MNXR6884_i), EC 1.1.1.215
   H(+) + 2-dehydro-D-gluconate + NADPH <=> D-gluconate + NADP(+)  (intracellular)
   Genes: ECH74115_4929 or MetaCyc_GHOB_4910_MONOMER
   KEGG R01739

9. D-Gluconate:(acceptor) 2-oxidoreductase (MNXR59281_i), EC 1.1.99.3
   H(+) + D-gluconate + FAD <=> H(+) + FADH2 + 2-dehydro-D-gluconate  (intracellular)
   Genes: ECH74115_4929
   KEGG R01741

10. D-Glucono-1,5-lactone lactonohydrolase (MNXR5689_i), EC 3.1.1.17
   H2O + D-glucono-1,5-lactone <=> H(+) + D-gluconate  (intracellular)
   KEGG R01519

11. D-glucose-6-phosphate:NADP+ 1-oxidoreductase (MNXR2456_i), EC 1.1.1.49
   H(+) + 6-O-phosphono-D-glucono-1,5-lactone + NADPH <=> NADP(+) + beta-D-glucose 6-phosphate(2-)  (intracellular)
   Genes: ECH74115_2587 or MetaCyc_GHOB_2581_MONOMER
   KEGG R00835, R02736

12. alpha-D-Glucose 6-phosphate ketol-isomerase (MNXR6501_i), EC 5.1.3.15, 5.3.1.9
   alpha-D-glucose 6-phosphate(2-) <=> beta-D-glucose 6-phosphate(2-)  (intracellular)
   Genes: ECH74115_5504 or ECH74115_2504
   KEGG R02739

13. 2-deoxy-D-ribose-5-phosphate acetaldehyde-lyase (D-glyceraldehyde-3-phosphate-forming) (MNXR1794_i), EC 4.1.2.4
   D-glyceraldehyde 3-phosphate + acetaldehyde <=> 2-deoxy-D-ribofuranose 5-phosphate(2-)  (intracellular)
   Genes: ECH74115_5896 or MetaCyc_GHOB_5307_MONOMER or MetaCyc_GHOB_5870_MONOMER
   KEGG R01066

14. R02750 (MNXR34453_i), EC 2.7.1.15
   H(+) + 2-deoxy-D-ribofuranose 5-phosphate(2-) + ADP <=> ATP + Deoxyribose  (intracellular)
   Genes: ECH74115_5188
   KEGG R02750

15. 2-deoxy-D-ribose 1-phosphate 1,5-phosphomutase (MNXR4396_i), EC 5.4.2.7
   2-deoxy-alpha-D-ribose 1-phosphate(2-) <=> 2-deoxy-D-ribofuranose 5-phosphate(2-)  (intracellular)
   Genes: ECH74115_5898 or MetaCyc_GHOB_5872_MONOMER
   KEGG R02749

16. Sedoheptulose-7-phosphate:D-glyceraldehyde-3-phosphate glycolaldehyde transferase (MNXR56324_i), EC 2.2.1.1
   sedoheptulose 7-phosphate(2-) + D-glyceraldehyde 3-phosphate <=> D-xylulose 5-phosphate(2-) + D-ribose 5-phosphate  (intracellular)
   Genes: ECH74115_3686 or ECH74115_4237 or MetaCyc_GHOB_3678_MONOMER or MetaCyc_GHOB_4224_MONOMER
   KEGG R01641

17. ATP:D-ribose-5-phosphate diphosphotransferase (MNXR55861_i), EC 2.7.6.1
   H(+) + AMP + 5-phosphoribosyl diphosphate <=> ATP + D-ribose 5-phosphate  (intracellular)
   Genes: ECH74115_1688 or MetaCyc_GHOB_1684_MONOMER
   KEGG R01049

18. D-Ribose 1,5-phosphomutase (MNXR55844_i), EC 5.4.2.2, 5.4.2.7
   alpha-D-ribose 1-phosphate(2-) <=> D-ribose 5-phosphate  (intracellular)
   Genes: ECH74115_5898 or ECH74115_0783 or MetaCyc_GHOB_5872_MONOMER
   KEGG R01057

19. ATP:D-ribose 5-phosphotransferase (MNXR57089_i), EC 2.7.1.15
   H(+) + ADP + D-ribose 5-phosphate <=> ATP + beta-D-ribose  (intracellular)
   Genes: ECH74115_5188
   KEGG R01051

20. D-ribose-5-phosphate aldose-ketose-isomerase (MNXR55894_i), EC 5.3.1.20, 5.3.1.6
   D-ribulose 5-phosphate(2-) <=> D-ribose 5-phosphate  (intracellular)
   Genes: ECH74115_4210 or MetaCyc_GHOB_4197_MONOMER
   KEGG R01056

21. D-Ribulose-5-phosphate 3-epimerase (MNXR4653_i), EC 5.1.3.1
   D-xylulose 5-phosphate(2-) <=> D-ribulose 5-phosphate(2-)  (intracellular)
   Genes: ECH74115_4690 or MetaCyc_GHOB_4671_MONOMER
   KEGG R01529

22. D-Fructose 6-phosphate:D-glyceraldehyde-3-phosphate glycolaldehyde transferase (MNXR35646_i), EC 2.2.1.1
   D-xylulose 5-phosphate(2-) + D-erythrose 4-phosphate(2-) <=> D-glyceraldehyde 3-phosphate + beta-D-fructofuranose 6-phosphate(2-)  (intracellular)
   Genes: ECH74115_3686 or ECH74115_4237 or MetaCyc_GHOB_3678_MONOMER or MetaCyc_GHOB_4224_MONOMER
   KEGG R01067, R01830

23. sedoheptulose-7-phosphate:D-glyceraldehyde-3-phosphate glyceronetransferase (MNXR35645_i), EC 2.2.1.2
   D-erythrose 4-phosphate(2-) + beta-D-fructofuranose 6-phosphate(2-) <=> sedoheptulose 7-phosphate(2-) + D-glyceraldehyde 3-phosphate  (intracellular)
   Genes: ECH74115_0009 or ECH74115_3685 or MetaCyc_GHOB_8_MONOMER or MetaCyc_GHOB_3677_MONOMER
   KEGG R01827, R08575

24. ATP:D-fructose-6-phosphate 1-phosphotransferase (MNXR39694_i), EC 2.7.1.11
   H(+) + D-fructofuranose 1,6-bisphosphate(4-) + ADP <=> ATP + beta-D-fructofuranose 6-phosphate(2-)  (intracellular)
   Genes: ECH74115_2441 or ECH74115_5370 or ECH74115_5380 or ECH74115_5751 or MetaCyc_GHOB_2436_MONOMER or MetaCyc_GHOB_5349_MONOMER
   KEGG R00756, R04779

25. D-Fructose-1,6-bisphosphate 1-phosphohydrolase (MNXR39683_i), EC 3.1.3.11
   H2O + D-fructofuranose 1,6-bisphosphate(4-) <=> beta-D-fructofuranose 6-phosphate(2-) + phosphate  (intracellular)
   Genes: ECH74115_5380 or ECH74115_5751 or ECH74115_2441 or ECH74115_5370 or MetaCyc_GHOB_865_MONOMER or MetaCyc_GHOB_4219_MONOMER or MetaCyc_GHOB_5359_MONOMER or MetaCyc_GHOB_5725_MONOMER
   KEGG R00762, R04780

26. alpha-D-Glucose 6-phosphate ketol-isomerase (MNXR35757_i), EC 5.3.1.9
   beta-D-fructofuranose 6-phosphate(2-) <=> alpha-D-glucose 6-phosphate(2-)  (intracellular)
   Genes: ECH74115_5504 or MetaCyc_GHOB_5478_MONOMER
   KEGG R02740

27. ADP:D-fructose-6-phosphate 1-phosphotransferase (MNXR39702_i), EC 2.7.1.146
   H(+) + AMP + D-fructofuranose 1,6-bisphosphate(4-) <=> ADP + beta-D-fructofuranose 6-phosphate(2-)  (intracellular)
   Genes: ECH74115_2441 or ECH74115_5370 or ECH74115_5380 or ECH74115_5751
   KEGG R05805, R09084

28. ATP:ribose-1,5-bisphosphate phosphotransferase (MNXR55872_i), EC 2.7.4.23
   5-phosphoribosyl diphosphate + ADP <=> ATP + alpha-D-ribose 1,5-bisphosphate  (intracellular)
   Genes: ECH74115_5607 or MetaCyc_GHOB_5581_MONOMER
   KEGG R06836

29. D-glucose:ubiquinone oxidoreductase (MNXR36337_i), EC 1.1.5.2
   D-glucono-1,5-lactone + Ubiquinol <=> D-glucopyranose + Ubiquinone  (intracellular)
   Genes: ECH74115_0132
   KEGG R06620

30. D-glucose:acceptor 1-oxidoreductase (MNXR56635_i), EC 1.1.99.10, 1.1.99.35
   AH2 + D-glucono-1,5-lactone <=> D-glucopyranose + an oxidized electron acceptor  (intracellular)
   Genes: ECH74115_0132
   KEGG R00305

31. ATP:(R)-glycerate 2-phosphotransferase (MNXR2757_i), EC 2.7.1.165, 2.7.1.31
   H(+) + 2-phospho-D-glycerate + ADP <=> D-glycerate + ATP  (intracellular)
   Genes: MetaCyc_GHOB_4421_MONOMER
   KEGG R08572

Genes: ECH74115_3076, ECH74115_4222, ECH74115_5597, MetaCyc_GHOB_2125_MONOMER, MetaCyc_GHOB_2492_MONOMER, MetaCyc_GHOB_4809_MONOMER, MetaCyc_GHOB_3069_MONOMER, MetaCyc_GHOB_4209_MONOMER, MetaCyc_GHOB_5571_MONOMER, ECH74115_2441, ECH74115_5370, ECH74115_5380, ECH74115_5751, MetaCyc_GHOB_2436_MONOMER, MetaCyc_GHOB_5349_MONOMER, MetaCyc_GHOB_865_MONOMER, MetaCyc_GHOB_4219_MONOMER, MetaCyc_GHOB_5359_MONOMER, MetaCyc_GHOB_5725_MONOMER, ECH74115_5504, MetaCyc_GHOB_5478_MONOMER, ECH74115_2504, ECH74115_5607, MetaCyc_GHOB_5581_MONOMER, ECH74115_2585, MetaCyc_GHOB_2579_MONOMER, ECH74115_5188, ECH74115_5898, MetaCyc_GHOB_5872_MONOMER, ECH74115_5896, MetaCyc_GHOB_5307_MONOMER, MetaCyc_GHOB_5870_MONOMER, ECH74115_1688, MetaCyc_GHOB_1684_MONOMER, ECH74115_0783, ECH74115_3686, ECH74115_4237, MetaCyc_GHOB_3678_MONOMER, MetaCyc_GHOB_4224_MONOMER, ECH74115_4210, MetaCyc_GHOB_4197_MONOMER, ECH74115_4690, MetaCyc_GHOB_4671_MONOMER, ECH74115_2962, MetaCyc_GHOB_2955_MONOMER, ECH74115_0870, MetaCyc_GHOB_866_MONOMER, ECH74115_2587, MetaCyc_GHOB_2581_MONOMER, ECH74115_4890, MetaCyc_GHOB_4871_MONOMER, ECH74115_2586, MetaCyc_GHOB_2580_MONOMER, ECH74115_4753, MetaCyc_GHOB_4734_MONOMER, ECH74115_0132, ECH74115_0009, ECH74115_3685, MetaCyc_GHOB_8_MONOMER, MetaCyc_GHOB_3677_MONOMER, ECH74115_4929, MetaCyc_GHOB_4910_MONOMER, MetaCyc_GHOB_4421_MONOMER